# Quorum sensing - Vibrio anguillarum M3
KEGG pathway lag02024
Organism: Vibrio anguillarum M3 (Prokaryotes > Bacteria > other Gammaproteobacteria > Vibrio)
Genes are placed on KEGG's reference pathway by orthology. The organism may not use every step.
Only part of this genome's gene assignments is listed here.
Class: Cellular Processes > Cellular community - prokaryotes

[Interactions and regulation (reference wiring, genes placed by orthology)]
  N175_12845 [luxS] is linked to the complex of N175_15325 [luxQ] + N175_15330 [luxP] via AI-2.
  The complex of N175_15325 [luxQ] + N175_15330 [luxP] activates N175_10415 [luxU] by phosphorylation.
  N175_15970 [ainS] is linked to N175_15975 [luxN] via N-(3-Hydroxybutanoyl)-L-homoserine lactone.
  N175_15975 [luxN] activates N175_10415 [luxU] by phosphorylation.
  N175_18375 [cqsS] activates N175_10415 [luxU] by phosphorylation.
  N175_12715 [hapR] induces expression of N175_16140 [luxR].
  N175_16145 [luxI] is linked to N175_16140 [luxR] via N-Acyl-L-homoserine lactone.
  N175_16140 [luxR] induces expression of N175_16145 [luxI] and N175_16140 [luxR].
  N175_06135 [qseC] activates N175_06130 [qseB] by phosphorylation.
  N175_06130 [qseB] represses expression of N175_08385 [fusK] and N175_08390 [fusR].
  N175_12845 [luxS] is linked to R-THMF (relation type not given).
  N175_08385 [fusK] activates N175_08390 [fusR] by phosphorylation.
  N175_02925 [crp] induces expression of N175_14155 [zur].

[Genes]
  N175_07655: GTP cyclohydrolase II [K01497; EC 3.5.4.25]
  N175_08650: 3-deoxy-7-phosphoheptulonate synthase [K01626; EC 2.5.1.54]
  N175_10445: 3-deoxy-7-phosphoheptulonate synthase [K01626; EC 2.5.1.54]
  N175_11985: 3-deoxy-7-phosphoheptulonate synthase [K01626; EC 2.5.1.54]
  N175_16265: 3-deoxy-7-phosphoheptulonate synthase [K01626; EC 2.5.1.54]
  N175_19270: 3-deoxy-7-phosphoheptulonate synthase [K01626; EC 2.5.1.54]
  N175_09745: anthranilate synthase component I [K01657; EC 4.1.3.27]
  N175_09750: anthranilate synthase component II [K01658; EC 4.1.3.27]
  N175_03650: long-chain-fatty-acid---CoA ligase [K01897; EC 6.2.1.3]
  N175_04320: long-chain-fatty-acid---CoA ligase [K01897; EC 6.2.1.3]
  N175_06110: long-chain-fatty-acid---CoA ligase [K01897; EC 6.2.1.3]
  N175_10145: long-chain-fatty-acid---CoA ligase [K01897; EC 6.2.1.3]
  N175_01565: ABC transporter ATPase [K02031]
  N175_12550: sugar ABC transporter ATP-binding protein [K02031]
  N175_12555: chemotaxis protein [K02032]
  N175_01575: ABC transporter permease [K02033]
  N175_12540: peptide ABC transporter permease [K02033]
  N175_01580: ABC transporter permease [K02034]
  N175_12545: peptide ABC transporter permease [K02034]
  N175_01570: cytochrome C [K02035]
  N175_12535: peptide ABC transporter substrate-binding protein [K02035]
  N175_17225: ABC transporter [K02052]
  N175_17230: ABC transporter permease [K02053]
  N175_17235: ABC transporter permease [K02054]
  N175_17245: ABC transporter substrate-binding protein [K02055]
  secA (N175_04080): preprotein translocase subunit SecA [K03070; EC 7.4.2.8]
  secE (N175_14420): preprotein translocase subunit SecE [K03073]
  secY (N175_03105): preprotein translocase subunit SecY [K03076]
  N175_12845: S-ribosylhomocysteine lyase [K07173; EC 4.4.1.21]
  N175_06135: two-component system, OmpR family, sensor histidine kinase QseC [K07645; EC 2.7.13.3]
  N175_06130: two-component system, OmpR family, response regulator QseB [K07666]
  N175_14155: XRE family transcriptional regulator [K09823]
  oppD (N175_06345): peptide ABC transporter ATP-binding protein [K10823]
  N175_15325: two-component system, autoinducer 2 sensor kinase/phosphatase LuxQ [K10909; EC 2.7.13.3, 3.1.3.-]
  N175_15330: autoinducer 2-binding periplasmic protein LuxP [K10910]
  N175_10415: two-component system, phosphorelay protein LuxU [K10911]
  N175_12715: TetR/AcrR family transcriptional regulator, hemagglutinin/protease regulatory protein [K10913]
  N175_02925: CRP/FNR family transcriptional regulator, cyclic AMP receptor protein [K10914]
  N175_18375: two-component system, CAI-1 autoinducer sensor kinase/phosphatase CqsS [K10916; EC 2.7.13.3, 3.1.3.-]
  ribD (N175_04645): diaminohydroxyphosphoribosylaminopyrimidine deaminase [K11752; EC 3.5.4.26, 1.1.1.193]
  N175_15970: acyl homoserine lactone synthase [K13062; EC 2.3.1.184]
  N175_06325: peptide ABC transporter substrate-binding protein [K15580]
  oppB (N175_06330): peptide ABC transporter permease [K15581]
  N175_06335: peptide ABC transporter permease [K15582]
  oppD (N175_06340): peptide ABC transporter ATP-binding protein [K15583]
  N175_15975: two-component system, autoinducer 1 sensor kinase/phosphatase LuxN [K15850; EC 2.7.13.3, 3.1.3.-]
  N175_16140: LuxR family transcriptional regulator, transcriptional activator of the bioluminescence operon [K15852]
  N175_08385: two-component system, NarL family, sensor histidine kinase FusK [K20263; EC 2.7.13.3]
  N175_08390: two-component system, NarL family, response regulator FusR [K20264]
  N175_16145: acyl homoserine lactone synthase [K22954; EC 2.3.1.184]
